One subsystem of KBase model GCF_000159155.2, a genome-scale metabolic model of Gardnerella vaginalis ATCC 14019: 7 reactions and 1 gene.
The model file names no subsystems; reactions are grouped by the subsystem or pathway that their identifiers have in BiGG, VMH, KEGG or MetaCyc, so a group may be only a fragment of its pathway.

1. Hexanoyl-CoA:acetyl-CoA C-acyltransferase, EC 2.3.1.16
   Acetyl-CoA + Hexanoyl-CoA <-> CoA + 3-Oxooctanoyl-CoA  (cytosol)
   Genes: HMPREF0421_21107

2. Octanoyl-CoA:acetyl-CoA C-acyltransferase, EC 2.3.1.16
   Acetyl-CoA + Octanoyl-CoA <-> CoA + 3-Oxodecanoyl-CoA  (cytosol)
   Genes: HMPREF0421_21107

3. myristoyl-CoA:acetylCoA C-myristoyltransferase, EC 2.3.1.155, 2.3.1.16
   Acetyl-CoA + Myristoyl-CoA <-> CoA + 3-Oxopalmitoyl-CoA  (cytosol)
   Genes: HMPREF0421_21107

4. Decanoyl-CoA:acetyl-CoA C-acyltransferase, EC 2.3.1.16
   Acetyl-CoA + Decanoyl-CoA <-> CoA + 3-Oxododecanoyl-CoA  (cytosol)
   Genes: HMPREF0421_21107

5. butanoyl-CoA:acetyl-CoA C-butanoyltransferase, EC 2.3.1.16, 2.3.1.9
   Acetyl-CoA + Butyryl-CoA <-> CoA + 3-Oxohexanoyl-CoA  (cytosol)
   Genes: HMPREF0421_21107 or HMPREF0421_21107

6. Lauroyl-CoA:acetyl-CoA C-acyltransferase, EC 2.3.1.16
   Acetyl-CoA + Lauroyl-CoA <-> CoA + 3-Oxotetradecanoyl-CoA  (cytosol)
   Genes: HMPREF0421_21107

7. b-ketoacyl synthetase (palmitate, n-C16:0)
   14 NADPH + Acetyl-CoA + 20 H+ + 7 Malonyl-CoA -> 6 H2O + 14 NADP + 8 CoA + 7 CO2 + Palmitate  (cytosol)

Subsystem: Fatty acid elongation